Histidine metabolism in an organism or community that the file does not name
Subsystem of AalgeraePRA339 (maureencarey/paradigm), a genome-scale metabolic model of an organism or community that the file does not name. It holds 3 reactions.
The model file names no subsystems; reactions are grouped by the subsystem or pathway that their identifiers have in BiGG, VMH, KEGG or MetaCyc, so a group may be only a fragment of its pathway.

1. Histidase r (HISDr), EC 4.3.1.3
   L-Histidine => Ammonium + Urocanate  (cytosol)

2. Urocanase (URCN), EC 4.2.1.49
   H2O + Urocanate => 4-Imidazolone-5-propanoate  (cytosol)

3. Formimidoyltransferase cyclodeaminase (GluForTx), EC 2.1.2.5, 4.3.1.4
   N-Formimidoyl-L-glutamate + H+ + 5,6,7,8-Tetrahydrofolate => 5-Formiminotetrahydrofolate + L-Glutamate  (cytosol)